AGORA2 Streptococcus agalactiae FSL F2 343: Histidine metabolism
Organism: Streptococcus agalactiae FSL F2 343
13 reactions and 5 genes.

1. ATP phosphoribosyltransferase, EC 2.4.2.17
   ATP + 5-Phospho-alpha-D-ribose 1-diphosphate => Diphosphate + 1-(5-Phosphoribosyl)-ATP  (cytosol)
   MetaNetX MNXR68424

2. phosphoribosyl-ATP pyrophosphatase, EC 3.6.1.31
   H2O + 1-(5-Phosphoribosyl)-ATP => H+ + Diphosphate + 1-(5-Phosphoribosyl)-AMP  (cytosol)
   MetaNetX MNXR4426

3. phosphoribosyl-AMP cyclohydrolase, EC 3.5.4.19
   H2O + 1-(5-Phosphoribosyl)-AMP => 1-(5-Phosphoribosyl)-5-[(5-phosphoribosylamino)methylideneamino]imidazole-4-carboxamide  (cytosol)
   MetaNetX MNXR4424

4. 1-(5-phosphoribosyl)-5-[(5-phosphoribosylamino)methylideneamino)imidazole-4-carboxamide isomerase, EC 5.3.1.16
   1-(5-Phosphoribosyl)-5-[(5-phosphoribosylamino)methylideneamino]imidazole-4-carboxamide <=> 5-[(5-phospho-1-deoxyribulos-1-ylamino)methylideneamino]-1-(5-phosphoribosyl)imidazole-4-carboxamide  (cytosol)
   MetaNetX MNXR4439

5. Imidazole-glycerol-3-phosphate synthase, EC 2.4.2.-
   L-glutamine + 5-[(5-phospho-1-deoxyribulos-1-ylamino)methylideneamino]-1-(5-phosphoribosyl)imidazole-4-carboxamide => 5-Amino-1-(5-Phospho-D-ribosyl)imidazole-4-carboxamide + D-erythro-1-(Imidazol-4-yl)glycerol 3-phosphate + L-glutamate + H+  (cytosol)
   MetaNetX MNXR31741

6. imidazoleglycerol-phosphate dehydratase, EC 4.2.1.19
   D-erythro-1-(Imidazol-4-yl)glycerol 3-phosphate => H2O + 3-(Imidazol-4-yl)-2-oxopropyl phosphate  (cytosol)
   MetaNetX MNXR3090

7. Histidinol-phosphate aminotransferase (EC 2.6.1.9)
   2-Oxoglutarate + L-Histidinol phosphate <=> L-glutamate + 3-(Imidazol-4-yl)-2-oxopropyl phosphate  (cytosol)
   MetaNetX MNXR31722

8. formimidoylglutamase, EC 3.5.3.8
   N-Formimidoyl-L-glutamate + H2O + H+ => Formamide + L-glutamate  (cytosol)
   Genes: SAG0042_RS116385
   MetaNetX MNXR33152

9. histidinol-phosphatase, EC 3.1.3.15
   H2O + L-Histidinol phosphate => L-Histidinol + phosphate  (cytosol)
   MetaNetX MNXR2969

10. histidinol dehydrogenase, EC 1.1.1.23
   H2O + L-Histidinol + 2 NAD+ => 3 H+ + L-histidine + 2 NADH  (cytosol)
   MetaNetX MNXR2968

11. Histidine Decarboxylase, EC 4.1.1.22, 4.1.1.28
   H+ + L-histidine => CO2 + Histamine  (cytosol)
   Genes: SAG0042_RS111630 or WP_000019267.1
   Rhea 20843; KEGG R01167; MetaNetX MNXR100581

12. Imidazole Acetaldeyde Dehydrogenase, EC 1.2.1.3
   H2O + imidazole-4-acetaldehyde + NAD+ => 2 H+ + imidazol-4-ylacetate + NADH  (cytosol)
   Genes: WP_000323650.1
   Rhea 31062; KEGG R04065; MetaNetX MNXR95745

13. N-Formyl-L-aspartate amidohydrolase
   H2O + N-Formyl-L-aspartate <=> L-aspartate + Formate  (cytosol)
   Genes: SAG0042_RS113610